One subsystem of azospira_genomic (mishakula-group/community_sampling), a genome-scale metabolic model of an organism or community that the file does not name: 5 reactions and 2 genes.
The model file names no subsystems; reactions are grouped by the subsystem or pathway that their identifiers have in BiGG, VMH, KEGG or MetaCyc, so a group may be only a fragment of its pathway.

- Testosterone0 [agri_c] + 0.01 agri_rxn01338_agri_c0_agri_c upper bound [fraction_reaction] + NADP0 [agri_c] <=> Androstenedione0 [agri_c] + 0.01 agri_rxn01338_agri_c0_agri_c lower bound [fraction_reaction] + H+0 [agri_c] + NADPH0 [agri_c]. Testosterone:NADP+ 17-oxidoreductase (EC 1.1.1.64), encoded by agri_NZ_CP026363_1_1991357_1992178.
- Estriol0 [agri_c] + 0.01 agri_rxn03200_agri_c0_agri_c upper bound [fraction_reaction] + NAD0 [agri_c] <=> 16alpha-Hydroxyestrone0 [agri_c] + 0.01 agri_rxn03200_agri_c0_agri_c lower bound [fraction_reaction] + H+0 [agri_c] + NADH0 [agri_c]. Estriol:NAD+ 17-oxidoreductase (EC 1.1.1.62), encoded by agri_NZ_CP026363_1_1284240_1283410.
- 0.01 agri_rxn03201_agri_c0_agri_c upper bound [fraction_reaction] + NADP0 [agri_c] + Estriol0 [agri_c] <=> 0.01 agri_rxn03201_agri_c0_agri_c lower bound [fraction_reaction] + H+0 [agri_c] + NADPH0 [agri_c] + 16alpha-Hydroxyestrone0 [agri_c]. Estriol:NADP+ 17-oxidoreductase (EC 1.1.1.62), encoded by agri_NZ_CP026363_1_1284240_1283410.
- 11beta-Hydroxytestosterone0 [agri_c] + 0.01 agri_rxn14007_agri_c0_agri_c upper bound [fraction_reaction] + NAD0 [agri_c] <=> 4-Androsten-11beta-ol-3,17-dione0 [agri_c] + 0.01 agri_rxn14007_agri_c0_agri_c lower bound [fraction_reaction] + H+0 [agri_c] + NADH0 [agri_c]. 11beta,17beta-dihydroxy-4-androsten-3-one:NAD+ 17-oxidoreductase (EC 1.1.1.62), encoded by agri_NZ_CP026363_1_1284240_1283410.
- 0.01 agri_rxn14276_agri_c0_agri_c upper bound [fraction_reaction] + NADP0 [agri_c] + 11beta-Hydroxytestosterone0 [agri_c] <=> 0.01 agri_rxn14276_agri_c0_agri_c lower bound [fraction_reaction] + H+0 [agri_c] + NADPH0 [agri_c] + 4-Androsten-11beta-ol-3,17-dione0 [agri_c]. 11beta,17beta-dihydroxy-4-androsten-3-one:NADP+ 17-oxidoreductase (EC 1.1.1.62), encoded by agri_NZ_CP026363_1_1284240_1283410.

Subsystem: Steroid hormone biosynthesis